Pyruvate metabolism - Magnetospirillum sp. ME-1
KEGG pathway magn00620
Organism: Magnetospirillum sp. ME-1 (Prokaryotes > Bacteria > Alphaproteobacteria > Magnetospirillum)
Genes are placed on KEGG's reference pathway by orthology. The organism may not use every step.
Class: Metabolism > Carbohydrate metabolism

Pyruvate oxidation, pyruvate => acetyl-CoA (module M00307, complete in this genome):
1. Pyruvate + Thiamin diphosphate => 2-(alpha-Hydroxyethyl)thiamine diphosphate. Pyruvate + Thiamin diphosphate <=> 2-(alpha-Hydroxyethyl)thiamine diphosphate + CO2 (R00014, EC 1.2.4.1). Catalysed by pyruvate dehydrogenase E1 component subunit alpha: WV31_06600; pyruvate dehydrogenase E1 component subunit beta: WV31_06605.
2. 2-(alpha-Hydroxyethyl)thiamine diphosphate + Enzyme N6-(lipoyl)lysine <=> [Dihydrolipoyllysine-residue acetyltransferase] S-acetyldihydrolipoyllysine + Thiamin diphosphate (R03270, EC 1.2.4.1). Catalysed by pyruvate dehydrogenase E1 component subunit alpha: WV31_06600; pyruvate dehydrogenase E1 component subunit beta: WV31_06605.
3. [Dihydrolipoyllysine-residue acetyltransferase] S-acetyldihydrolipoyllysine <=> Acetyl-CoA + Enzyme N6-(dihydrolipoyl)lysine. Acetyl-CoA + Enzyme N6-(dihydrolipoyl)lysine <=> CoA + [Dihydrolipoyllysine-residue acetyltransferase] S-acetyldihydrolipoyllysine (R02569, EC 2.3.1.12). Catalysed by pyruvate dehydrogenase E2 component (dihydrolipoyllysine-residue acetyltransferase): WV31_06610.
- Alternative to steps 1-3: Pyruvate => Acetyl-CoA. Pyruvate + CoA + NAD+ <=> Acetyl-CoA + CO2 + NADH + H+ (R00209, EC 1.2.1.104). Catalysed by pyruvate dehydrogenase E1 component subunit alpha: WV31_06600; pyruvate dehydrogenase E1 component subunit beta: WV31_06605; dihydrolipoyl dehydrogenase: WV31_06625, WV31_15045; pyruvate dehydrogenase E2 component (dihydrolipoyllysine-residue acetyltransferase): WV31_06610. Alternatively: 2 Reduced ferredoxin + Acetyl-CoA + CO2 + 2 H+ <=> 2 Oxidized ferredoxin + Pyruvate + CoA (R01196, EC 1.2.7.1, 1.2.7.11). Catalysed by 2-oxoglutarate/2-oxoacid ferredoxin oxidoreductase subunit alpha: WV31_08580; 2-oxoglutarate/2-oxoacid ferredoxin oxidoreductase subunit beta: WV31_08575; pyruvate-ferredoxin/flavodoxin oxidoreductase: WV31_20030. Alternatively: Pyruvate + CoA + Oxidized flavodoxin <=> Acetyl-CoA + CO2 + Reduced flavodoxin (R10866, EC 1.2.8.1). Catalysed by pyruvate-ferredoxin/flavodoxin oxidoreductase: WV31_20030.
4. Enzyme N6-(dihydrolipoyl)lysine <=> Enzyme N6-(lipoyl)lysine. Enzyme N6-(dihydrolipoyl)lysine + NAD+ <=> Enzyme N6-(lipoyl)lysine + NADH + H+ (R07618, EC 1.8.1.4). Catalysed by dihydrolipoyl dehydrogenase: WV31_06625, WV31_15045.

Phosphate acetyltransferase-acetate kinase pathway, acetyl-CoA => acetate (module M00579, complete in this genome):
1. Acetyl-CoA <=> Acetyl phosphate. Acetyl-CoA + Orthophosphate <=> CoA + Acetyl phosphate (R00230, EC 2.3.1.8). Catalysed by phosphate acetyltransferase: WV31_06485.
2. Acetyl phosphate <=> Acetate. ATP + Acetate <=> ADP + Acetyl phosphate (R00315, EC 2.7.2.1). Catalysed by acetate kinase: WV31_06490.

CAM (Crassulacean acid metabolism), light (module M00169, complete in this genome):
1. (S)-Malate <=> Pyruvate + CO2. (S)-Malate + NADP+ <=> Pyruvate + CO2 + NADPH + H+ (R00216, EC 1.1.1.40). Catalysed by malate dehydrogenase (oxaloacetate-decarboxylating)(NADP+): WV31_02390, WV31_14200.
2. Pyruvate <=> Phosphoenolpyruvate. ATP + Pyruvate + Orthophosphate <=> AMP + Phosphoenolpyruvate + Diphosphate (R00206, EC 2.7.9.1). Catalysed by pyruvate, orthophosphate dikinase: WV31_06010.

Further reactions:
- Oxaloacetate <=> (S)-Malate. (S)-Malate + NAD+ <=> Oxaloacetate + NADH + H+ (R00342, EC 1.1.1.37). Catalysed by malate dehydrogenase: WV31_15070.
- Phosphoenolpyruvate => Pyruvate. ATP + Pyruvate <=> ADP + Phosphoenolpyruvate (R00200, EC 2.7.1.40). Catalysed by pyruvate kinase: WV31_08740.
- Acetyl phosphate => Acetate. Acetyl phosphate + H2O <=> Acetate + Orthophosphate (R00317, EC 3.6.1.7). Catalysed by acylphosphatase: WV31_13840.
- Acetate <=> Acetyl adenylate. ATP + Acetate <=> Diphosphate + Acetyl adenylate (R00316, EC 6.2.1.1). Catalysed by acetyl-CoA synthetase: WV31_04465, WV31_15750, WV31_17945.
- Acetyl adenylate <=> Acetyl-CoA. Acetyl adenylate + CoA <=> AMP + Acetyl-CoA (R00236, EC 6.2.1.1). Catalysed by acetyl-CoA synthetase: WV31_04465, WV31_15750, WV31_17945.
- Acetyl-CoA => Acetoacetyl-CoA. 2 Acetyl-CoA <=> CoA + Acetoacetyl-CoA (R00238, EC 2.3.1.9). Catalysed by acetyl-CoA C-acetyltransferase: WV31_01210, WV31_16405.
- Acetyl-CoA => (R)-2-Hydroxybutane-1,2,4-tricarboxylate. Acetyl-CoA + H2O + 2-Oxoglutarate <=> (R)-2-Hydroxybutane-1,2,4-tricarboxylate + CoA (R00271, EC 2.3.3.14). Catalysed by homocitrate synthase NifV: WV31_08715.
- Pyruvate => Oxaloacetate. ATP + Pyruvate + HCO3- <=> ADP + Orthophosphate + Oxaloacetate (R00344, EC 6.4.1.1). Catalysed by pyruvate carboxylase: WV31_13780.
- Acetyl-CoA => Malonyl-CoA. ATP + Acetyl-CoA + HCO3- <=> ADP + Orthophosphate + Malonyl-CoA (R00742, EC 6.4.1.2). Catalysed by acetyl-CoA carboxylase, biotin carboxylase subunit: WV31_05760; acetyl-CoA carboxylase carboxyl transferase subunit alpha: WV31_04455; acetyl-CoA carboxylase carboxyl transferase subunit beta: WV31_14630; acetyl-CoA carboxylase biotin carboxyl carrier protein: WV31_05755.
- Acetyl-CoA => alpha-Isopropylmalate. alpha-Isopropylmalate + CoA <=> Acetyl-CoA + 3-Methyl-2-oxobutanoic acid + H2O (R01213, EC 2.3.3.13). Catalysed by 2-isopropylmalate synthase: WV31_00775, WV31_00965, WV31_19260.
- (R)-Lactate => Pyruvate. (R)-Lactate + 2 Ferricytochrome c <=> Pyruvate + 2 Ferrocytochrome c + 2 H+ (R00197, EC 1.1.2.4). Catalysed by D-lactate dehydrogenase (cytochrome): WV31_20615.
- (R)-Lactate => Pyruvate. (R)-Lactate + Acceptor <=> Pyruvate + Reduced acceptor (R00297, EC 1.1.99.6). Catalysed by D-lactate dehydrogenase: WV31_04165.
- Phosphoenolpyruvate => Pyruvate. Nucleoside triphosphate + Pyruvate <=> NDP + Phosphoenolpyruvate (R02320, EC 2.7.1.40). Catalysed by pyruvate kinase: WV31_08740.
- Oxaloacetate <=> Phosphoenolpyruvate. GTP + Oxaloacetate <=> GDP + Phosphoenolpyruvate + CO2 (R00431, EC 4.1.1.32). Catalysed by phosphoenolpyruvate carboxykinase (GTP): WV31_01330.
- Oxaloacetate <=> Phosphoenolpyruvate. ITP + Oxaloacetate <=> IDP + Phosphoenolpyruvate + CO2 (R00726, EC 4.1.1.32). Catalysed by phosphoenolpyruvate carboxykinase (GTP): WV31_01330.
- (S)-Malate <=> Fumarate. (S)-Malate <=> Fumarate + H2O (R01082, EC 4.2.1.2). Catalysed by fumarate hydratase, class I: WV31_17530; fumarate hydratase, class II: WV31_04640.
- Acetaldehyde <=> Acetate. Acetaldehyde + NAD+ + H2O <=> Acetate + NADH + H+ (R00710, EC 1.2.1.3). Catalysed by aldehyde dehydrogenase (NAD+): WV31_06295.
- (R)-S-Lactoylglutathione => (R)-Lactate. (R)-S-Lactoylglutathione + H2O <=> Glutathione + (R)-Lactate (R01736, EC 3.1.2.6). Catalysed by hydroxyacylglutathione hydrolase: WV31_01665, WV31_13695.
- (R)-S-Lactoylglutathione <=> Methylglyoxal. (R)-S-Lactoylglutathione <=> Glutathione + Methylglyoxal (R02530, EC 4.4.1.5). Catalysed by lactoylglutathione lyase: WV31_07190.

Compounds on the reference map, across all species:
Pyruvate; Acetyl-CoA; Acetate; Oxaloacetate; Succinate; Formate; Thiamin diphosphate; Phosphoenolpyruvate; Malonyl-CoA; Acetaldehyde; Fumarate; (S)-Malate; (S)-Lactate; Acetyl phosphate; (R)-Lactate; Acetoacetyl-CoA; (S)-Lactaldehyde; Ethanol; Methylglyoxal; (R)-Lactaldehyde; (R)-2-Hydroxybutane-1,2,4-tricarboxylate; (R)-2-Ethylmalate; alpha-Isopropylmalate; Acetylenedicarboxylate; (R)-S-Lactoylglutathione; 2-Hydroxyethylenedicarboxylate; 2-(alpha-Hydroxyethyl)thiamine diphosphate; Acetyl adenylate; 2-Propylmalate; Enzyme N6-(lipoyl)lysine; Enzyme N6-(dihydrolipoyl)lysine; [Dihydrolipoyllysine-residue acetyltransferase] S-acetyldihydrolipoyllysine

Modules complete in this genome:
- Phosphate acetyltransferase-acetate kinase pathway, acetyl-CoA => acetate (M00579)
- Pyruvate oxidation, pyruvate => acetyl-CoA (M00307)
- CAM (Crassulacean acid metabolism), light (M00169)

Related pathways:
- Glycolysis / Gluconeogenesis; Citrate cycle (TCA cycle); Fatty acid biosynthesis; Alanine, aspartate and glutamate metabolism; Glycine, serine and threonine metabolism; Valine, leucine and isoleucine biosynthesis; Lysine biosynthesis; Glyoxylate and dicarboxylate metabolism; Propanoate metabolism; Butanoate metabolism; Nicotinate and nicotinamide metabolism
